One subsystem of Generated by homology with MetaCyc database (JunGeng/Microbiota-D3), a genome-scale metabolic model of Akkermansia muciniphila: 5 reactions and 6 genes.

reaction | equation | compartment | EC | gene rule | PMID
glutamate-1-semialdehyde aminotransferase;glutamate-1-semialdehyde 2,1-aminomutase | (S)-4-amino-5-oxopentanoate -> 5-aminolevulinate | system | 5.4.3.8 | WP_012419470.1 | -
porphobilinogen synthase | 2 5-aminolevulinate -> porphobilinogen + H+ + 2 H2O | system | 4.2.1.24 | WP_031931218.1 | -
porphobilinogen deaminase;hydroxymethylbilane synthase | 4 porphobilinogen + H2O -> 4 ammonium + preuroporphyrinogen | system | 2.5.1.61 | WP_012419150.1 | -
glutamatemdashtRNA ligase;glutamyl-tRNAGlu synthetase | ATP + L-glutamate + GLT-tRNAs -> AMP + Charged-GLT-tRNAs + diphosphate | system | 6.1.1.17 | gluQRS or WP_012420916.1 | -
glutamyl-tRNA reductase | Charged-GLT-tRNAs + NADPH + H+ -> GLT-tRNAs + (S)-4-amino-5-oxopentanoate + NADP+ | system | 1.2.1.70 | WP_012419151.1 | -

Subsystem: tetrapyrrole biosynthesis I (from glutamate)